Pathway: Hedgehog signaling pathway - fly - Canis lupus dingo (dingo)
KEGG pathway clud04341
Organism: Canis lupus dingo (dingo) (Eukaryotes > Animals > Mammals > Carnivora)
The steps and any description are KEGG's general ones. This genome's genes are matched to them by orthology.
Class: Environmental Information Processing > Signal transduction

Hedgehog (Hh) signaling plays essential roles in embryonic development and adult tissue homeostasis. It is first elucidated by genetic studies in Drosophila and the core of the Hh signaling pathway is conserved in evolution. The Hh signaling components include an important complex composed of Cos2, Fu, SuFu and Ci. In the absence of Hh, Ptc inhibits Smo and the complex promotes the formation of the Ci's repressor form CiR. In the presentation of Hh, binding Hh to Ptc relieves Smo repression, which results in Ci's activation and then the increased transcription of Hh target genes in the nucleus.

Interactions and regulation (reference wiring, genes placed by orthology)
* PTCH1 inhibits SMO.
* SMURF1/SMURF2 activates PTCH1.
* STK36 inhibits SUFU.
* GRK6/GRK4/GRK5 activates SMO by phosphorylation.
* PRKACB/PRKACA activates SMO by phosphorylation.
* CSNK1A1 group (CSNK1A1, CSNK1G3, CSNK1G2, CSNK1G1, CSNK1E) activates SMO by phosphorylation.

Genes
* GSK3B (112677588): glycogen synthase kinase-3 beta isoform X3 [K03083; EC 2.7.11.26]
* SKP1 (112650539): S-phase kinase-associated protein 1 [K03094]
* 112659018: S-phase kinase-associated protein 1-like [K03094]
* 112664262: S-phase kinase-associated protein 1-like [K03094]
* CUL1 (112651078): cullin-1 [K03347]
* FBXW11 (112651235): F-box/WD repeat-containing protein 11 isoform X1 [K03362]
* BTRC (112672220): F-box/WD repeat-containing protein 1A isoform X1 [K03362]
* RBX1 (112667276): E3 ubiquitin-protein ligase RBX1 isoform X1 [K03868; EC 2.3.2.32]
* CUL3 (112669806): cullin-3 isoform X1 [K03869]
* PRKACB (112640987): cAMP-dependent protein kinase catalytic subunit beta isoform X1 [K04345; EC 2.7.11.11]
* PRKACA (112666620): cAMP-dependent protein kinase catalytic subunit alpha isoform X1 [K04345; EC 2.7.11.11]
* BMP4 (112657550): bone morphogenetic protein 4 isoform X1 [K04662]
* SMURF1 (112646295): E3 ubiquitin-protein ligase SMURF1 isoform X1 [K04678; EC 2.3.2.26]
* SMURF2 (112652909): E3 ubiquitin-protein ligase SMURF2 [K04678; EC 2.3.2.26]
* PTCH1 (112644598): protein patched homolog 1 isoform X1 [K06225]
* SMO (112675071): smoothened homolog isoform X1 [K06226]
* STK36 (112656450): serine/threonine-protein kinase 36 isoform X1 [K06228; EC 2.7.11.1]
* SUFU (112672252): suppressor of fused [K06229]
* GRK6 (112651973): G protein-coupled receptor kinase 6 isoform X2 [K08291; EC 2.7.11.16]
* GRK4 (112653961): G protein-coupled receptor kinase 4 isoform X1 [K08291; EC 2.7.11.16]
* GRK5 (112672418): G protein-coupled receptor kinase 5 isoform X1 [K08291; EC 2.7.11.16]
* CSNK1A1 (112651839): casein kinase I isoform X3 [K08957; EC 2.7.11.1]
* CSNK1G3 (112650561): casein kinase I isoform X1 [K08958; EC 2.7.11.1]
* CSNK1G2 (112666211): casein kinase I isoform X1 [K08958; EC 2.7.11.1]
* CSNK1G1 (112675772): casein kinase I isoform X1 [K08958; EC 2.7.11.1]
* CSNK1E (112668073): casein kinase I isoform X1 [K08960; EC 2.7.11.1]
* EN1 (112648068): homeobox protein engrailed-1 [K09319]
* EN2 (112663149): homeobox protein engrailed-2 [K09319]
* SPOPL (112648849): speckle-type POZ protein-like isoform X1 [K10523]
* SPOP (112655042): speckle-type POZ protein [K10523]
* HHAT (112648361): protein-cysteine N-palmitoyltransferase HHAT [K24678; EC 2.3.1.-]
* DISP1 (112642926): protein dispatched 1 [K24680]
